One subsystem of Lactobacillus ozensis DSM 23829 = JCM 17196 (Tjmoutinho/Lactobacillus), a genome-scale metabolic model of Apilactobacillus ozensis DSM 23829 = JCM 17196: 8 reactions and 13 genes.
The model file names no subsystems; reactions are grouped by the subsystem or pathway that their identifiers have in BiGG, VMH, KEGG or MetaCyc, so a group may be only a fragment of its pathway.

1. N-Acetyl-L-aspartate amidohydrolase, EC 3.5.1.15
   H2O + N-Acetyl-L-aspartate ⇌ Acetate + L-Aspartate  (cytosol)
   Genes: 1423781_._3_._peg_._2391

2. L-aspartate:L-glutamine amido-ligase (AMP-forming), EC 6.3.5.4
   H2O + ATP + L-Aspartate + L-Glutamine → PPi + AMP + L-Glutamate + 2 H+ + L-Asparagine  (cytosol)
   Genes: 1423781_._3_._peg_._1504 or 1423781_._3_._peg_._1505 or 1423781_._3_._peg_._1917 or 1423781_._3_._peg_._1918 or 1423781_._3_._peg_._1919

3. L-Glutamate:ammonia ligase (ADP-forming), EC 6.3.1.2
   ATP + NH3 + L-Glutamate → ADP + Phosphate + L-Glutamine + H+  (cytosol)
   Genes: 1423781_._3_._peg_._451

4. L-glutamine:D-fructose-6-phosphate isomerase (deaminating), EC 2.6.1.16
   L-Glutamine + D-fructose-6-phosphate → L-Glutamate + D-Glucosamine phosphate  (cytosol)

5. L-Aspartate:2-oxoglutarate aminotransferase, EC 2.6.1.1
   2-Oxoglutarate + L-Aspartate ⇌ L-Glutamate + Oxaloacetate  (cytosol)
   Genes: 1423781_._3_._peg_._592

6. L-Asparagine amidohydrolase, EC 3.5.1.1, 3.5.1.38
   H2O + L-Asparagine → NH3 + L-Aspartate  (cytosol)
   Genes: 1423781_._3_._peg_._570 or 1423781_._3_._peg_._571

7. L-Aspartate ammonia-lyase, EC 3.5.1.38, 4.3.1.1
   L-Aspartate ⇌ NH3 + Fumarate  (cytosol)
   Genes: 1423781_._3_._peg_._1448

8. Carbon-dioxide:ammonia ligase (ADP-forming,carbamate-phosphorylating), EC 6.3.4.16, 6.3.4.16-
   H2O + 2 ATP + CO2 + NH3 ⇌ 2 ADP + Phosphate + 3 H+ + Carbamoylphosphate  (cytosol)
   Genes: 1423781_._3_._peg_._1988 or 1423781_._3_._peg_._1989

Subsystem: Alanine, aspartate and glutamate metabolism